AGORA2 Escherichia coli B354: Transport, periplasmatic (part 4 of 6)
Organism: Escherichia coli B354
1146 reactions.

reaction | equation | compartment | EC | gene rule | PMID
GLYC3Ptex: Glycerol 3-phosphate diffusion extracellular to periplasm | Glycerol 3-phosphate [extracellular space] <-> Glycerol 3-phosphate [periplasm] | several | - | - | -
GLYC3Pabcpp: sn-Glycerol 3-phosphate transport via ABC system, periplasmatic | ATP [cytosol] + Glycerol 3-phosphate [periplasm] + H2O [cytosol] -> ADP [cytosol] + Glycerol 3-phosphate [cytosol] + H+ [cytosol] + phosphate [cytosol] | several | 3.6.3.20 | - | -
GLYC3Ptipp: glycerol-3-phosphate transport in via proton symport irreversible, periplasmatic | Glycerol 3-phosphate [periplasm] + H+ [periplasm] -> Glycerol 3-phosphate [cytosol] + H+ [cytosol] | several | - | - | -
GLYCLTtex: glycolate diffusion extracellular to periplasm | glycolate [extracellular space] <-> glycolate [periplasm] | several | - | - | -
GLYCLTt2rpp: glycolate transport via proton symport, reversible, periplasmatic | glycolate [periplasm] + H+ [periplasm] <-> glycolate [cytosol] + H+ [cytosol] | several | - | - | -
GLYCYStex: Gly-Cys diffusion extracellular to periplasm | Gly-Cys [extracellular space] <-> Gly-Cys [periplasm] | several | - | - | -
GLYCYSabcpp: Gly-Cys ABC transporter, periplasmatic | ATP [cytosol] + Gly-Cys [periplasm] + H2O [cytosol] -> ADP [cytosol] + Gly-Cys [cytosol] + H+ [cytosol] + phosphate [cytosol] | several | - | - | -
GLYCtex: Glycerol diffusion extracellular to periplasm | Glycerol [extracellular space] <-> Glycerol [periplasm] | several | - | - | -
GLYCtpp: Glycerol Transport via Channel, periplasmatic | Glycerol [cytosol] <-> Glycerol [periplasm] | several | - | - | -
GLYGLNtex: Glycyl-L-glutamine diffusion extracellular to periplasm | Glycyl-L-glutamine [extracellular space] <-> Glycyl-L-glutamine [periplasm] | several | - | - | -
GLYGLNabcpp: Glycyl-L-glutamine transport via ABC system, periplasmatic | ATP [cytosol] + Glycyl-L-glutamine [periplasm] + H2O [cytosol] -> ADP [cytosol] + Glycyl-L-glutamine [cytosol] + H+ [cytosol] + phosphate [cytosol] | several | - | - | -
GLYGLUtex: Glycyl-L-glutamate diffusion extracellular to periplasm | Glycyl-L-glutamate [extracellular space] <-> Glycyl-L-glutamate [periplasm] | several | - | - | -
GLYGLUabcpp: Glycyl-L-glutamate transport via ABC system, periplasmatic | ATP [cytosol] + Glycyl-L-glutamate [periplasm] + H2O [cytosol] -> ADP [cytosol] + Glycyl-L-glutamate [cytosol] + H+ [cytosol] + phosphate [cytosol] | several | - | - | -
GLYLEUtex: Glycylleucine diffusion extracellular to periplasm | Glycylleucine [extracellular space] <-> Glycylleucine [periplasm] | several | - | - | -
GLYLEUPEPT1tcpp: Transport of Glycylleucine by the Apical Pept1 Amino Acid Transporters, periplasmatic | Glycylleucine [periplasm] + H+ [periplasm] -> Glycylleucine [cytosol] + H+ [cytosol] | several | - | - | -
GLYMETtex: Glycyl-L-methionine diffusion extracellular to periplasm | Glycyl-L-methionine [extracellular space] <-> Glycyl-L-methionine [periplasm] | several | - | - | -
GLYMETabcpp: Glycyl-L-methionine transport via ABC system, periplasmatic | ATP [cytosol] + Glycyl-L-methionine [periplasm] + H2O [cytosol] -> ADP [cytosol] + Glycyl-L-methionine [cytosol] + H+ [cytosol] + phosphate [cytosol] | several | - | - | -
GLYPHEtex: Glycylphenylalanine diffusion extracellular to periplasm | Glycylphenylalanine [extracellular space] <-> Glycylphenylalanine [periplasm] | several | - | - | -
GLYPHEabcpp: Glycyl-L-phenylalanine transport via ABC system, periplasmatic | ATP [cytosol] + Glycylphenylalanine [periplasm] + H2O [cytosol] -> ADP [cytosol] + Glycylphenylalanine [cytosol] + H+ [cytosol] + phosphate [cytosol] | several | - | - | -
GLYPROtex: Glycylproline diffusion extracellular to periplasm | Glycylproline [extracellular space] <-> Glycylproline [periplasm] | several | - | - | -
GLYPROabcpp: Glycyl-L-proline transport via ABC system, periplasmatic | ATP [cytosol] + Glycylproline [periplasm] + H2O [cytosol] -> ADP [cytosol] + Glycylproline [cytosol] + H+ [cytosol] + phosphate [cytosol] | several | - | - | -
GLYTYRtex: Glycyl-L-tyrosine diffusion extracellular to periplasm | Glycyl-L-tyrosine [extracellular space] <-> Glycyl-L-tyrosine [periplasm] | several | - | - | -
GLYTYRabcpp: Glycyl-L-tyrosine transport via ABC system, periplasmatic | ATP [cytosol] + Glycyl-L-tyrosine [periplasm] + H2O [cytosol] -> ADP [cytosol] + Glycyl-L-tyrosine [cytosol] + H+ [cytosol] + phosphate [cytosol] | several | - | - | -
GLYtex: Glycine diffusion extracellular to periplasm | Glycine [extracellular space] <-> Glycine [periplasm] | several | - | - | -
GLYt2rpp: Glycine Reversible Transport via Proton Symport, periplasmatic | Glycine [periplasm] + H+ [periplasm] <-> Glycine [cytosol] + H+ [cytosol] | several | - | - | -
GMFL_GLCtex: Gemfibrozil 1-O-Beta-Glucuronide diffusion extracellular to periplasm | Gemfibrozil 1-O-Beta-Glucuronide [extracellular space] <-> Gemfibrozil 1-O-Beta-Glucuronide [periplasm] | several | - | - | -
GMFL_GLCt2pp: Glucuronate transport in via proton symport Gemfibrozil 1-O-Beta-Glucuronide, periplasmatic | Gemfibrozil 1-O-Beta-Glucuronide [periplasm] + H+ [periplasm] -> Gemfibrozil 1-O-Beta-Glucuronide [cytosol] + H+ [cytosol] | several | - | - | -
GMFL_MIII_GLCtex: M3 Glucuronide diffusion extracellular to periplasm | M3 Glucuronide [extracellular space] <-> M3 Glucuronide [periplasm] | several | - | - | -
GMFL_MIII_GLCt2pp: Glucuronate transport in via proton symport M3 Glucuronide, periplasmatic | M3 Glucuronide [periplasm] + H+ [periplasm] -> M3 Glucuronide [cytosol] + H+ [cytosol] | several | - | - | -
GMFL_MIIItepp: beta-glucuronidase reaction product export Gemfibrozil M3 (Benzoic Acid Metabolite), periplasmatic | Gemfibrozil M3 (Benzoic Acid Metabolite) [cytosol] -> Gemfibrozil M3 (Benzoic Acid Metabolite) [periplasm] | several | - | - | -
GMFL_MIIItex: Gemfibrozil M3 (Benzoic Acid Metabolite) diffusion extracellular to periplasm | Gemfibrozil M3 (Benzoic Acid Metabolite) [extracellular space] <-> Gemfibrozil M3 (Benzoic Acid Metabolite) [periplasm] | several | - | - | -
GMFL_MII_GLCtex: M2 Glucuronide diffusion extracellular to periplasm | M2 Glucuronide [extracellular space] <-> M2 Glucuronide [periplasm] | several | - | - | -
GMFL_MII_GLCt2pp: Glucuronate transport in via proton symport M2 Glucuronide, periplasmatic | M2 Glucuronide [periplasm] + H+ [periplasm] -> M2 Glucuronide [cytosol] + H+ [cytosol] | several | - | - | -
GMFL_MIItepp: beta-glucuronidase reaction product export Gemfibrozil M2 (Benzyl Alcohol Metabolite), periplasmatic | Gemfibrozil M2 (Benzyl Alcohol Metabolite) [cytosol] -> Gemfibrozil M2 (Benzyl Alcohol Metabolite) [periplasm] | several | - | - | -
GMFL_MIItex: Gemfibrozil M2 (Benzyl Alcohol Metabolite) diffusion extracellular to periplasm | Gemfibrozil M2 (Benzyl Alcohol Metabolite) [extracellular space] <-> Gemfibrozil M2 (Benzyl Alcohol Metabolite) [periplasm] | several | - | - | -
GMFL_MI_GLCtex: M1 Glucuronide diffusion extracellular to periplasm | M1 Glucuronide [extracellular space] <-> M1 Glucuronide [periplasm] | several | - | - | -
GMFL_MI_GLCt2pp: Glucuronate transport in via proton symport M1 Glucuronide, periplasmatic | M1 Glucuronide [periplasm] + H+ [periplasm] -> M1 Glucuronide [cytosol] + H+ [cytosol] | several | - | - | -
GMFL_MItepp: beta-glucuronidase reaction product export Gemfibrozil M1 (4-Ring Hydroxylated Metabolite), periplasmatic | Gemfibrozil M1 (4-Ring Hydroxylated Metabolite) [cytosol] -> Gemfibrozil M1 (4-Ring Hydroxylated Metabolite) [periplasm] | several | - | - | -
GMFL_MItex: Gemfibrozil M1 (4-Ring Hydroxylated Metabolite) diffusion extracellular to periplasm | Gemfibrozil M1 (4-Ring Hydroxylated Metabolite) [extracellular space] <-> Gemfibrozil M1 (4-Ring Hydroxylated Metabolite) [periplasm] | several | - | - | -
GMFLtepp: beta-glucuronidase reaction product export Gemfibrozil, periplasmatic | Gemfibrozil [cytosol] -> Gemfibrozil [periplasm] | several | - | - | -
GMFLtex: Gemfibrozil diffusion extracellular to periplasm | Gemfibrozil [extracellular space] <-> Gemfibrozil [periplasm] | several | - | - | -
GSNtex: Guanosine diffusion extracellular to periplasm | Guanosine [extracellular space] <-> Guanosine [periplasm] | several | - | - | -
GSNt2rpp: Guanosine Transport in via Proton Symport Reversible, periplasmatic | Guanosine [periplasm] + H+ [periplasm] <-> Guanosine [cytosol] + H+ [cytosol] | several | - | - | -
GTACMPtex: glucuronide-thiomethyl-acetaminophen conjugate diffusion extracellular to periplasm | glucuronide-thiomethyl-acetaminophen conjugate [extracellular space] <-> glucuronide-thiomethyl-acetaminophen conjugate [periplasm] | several | - | - | -
GTACMPt2pp: Glucuronate transport in via proton symport glucuronide-thiomethyl-acetaminophen conjugate, periplasmatic | glucuronide-thiomethyl-acetaminophen conjugate [periplasm] + H+ [periplasm] -> glucuronide-thiomethyl-acetaminophen conjugate [cytosol] + H+ [cytosol] | several | - | - | -
H2Otex: Water diffusion extracellular to periplasm | H2O [extracellular space] <-> H2O [periplasm] | several | - | - | -
H2Otpp: H2O Transport via Diffusion, periplasmatic | H2O [periplasm] <-> H2O [cytosol] | several | - | - | -
H2tdpp: hydrogen transport, periplasmatic | Hydrogen [cytosol] <-> Hydrogen [periplasm] | several | - | - | -
H2tex: Hydrogen diffusion extracellular to periplasm | Hydrogen [extracellular space] <-> Hydrogen [periplasm] | several | - | - | -
HDCAtex: Hexadecanoate (n-C16:0) diffusion extracellular to periplasm | Hexadecanoate (n-C16:0) [extracellular space] <-> Hexadecanoate (n-C16:0) [periplasm] | several | - | - | -
HDCAt2pp: Hexadecanoate transport via proton symport, periplasmatic | H+ [periplasm] + Hexadecanoate (n-C16:0) [periplasm] -> H+ [cytosol] + Hexadecanoate (n-C16:0) [cytosol] | several | - | - | -
HEXStex: hexanesulfonate diffusion extracellular to periplasm | hexanesulfonate [extracellular space] <-> hexanesulfonate [periplasm] | several | - | - | -
HEXSabcpp: hexanesulfonate transport via ABC system, periplasmatic | ATP [cytosol] + H2O [cytosol] + hexanesulfonate [periplasm] -> ADP [cytosol] + H+ [cytosol] + hexanesulfonate [cytosol] + phosphate [cytosol] | several | - | - | -
HG2abcpp: Mercury (Hg+2) ABC transporter, periplasmatic | ATP [cytosol] + H2O [cytosol] + Hg2+ [cytosol] -> ADP [cytosol] + H+ [cytosol] + Hg2+ [periplasm] + phosphate [cytosol] | several | - | - | -
HG2tex: Hg2+ diffusion extracellular to periplasm | Hg2+ [extracellular space] <-> Hg2+ [periplasm] | several | - | - | -
HIS_Ltex: L-histidine diffusion extracellular to periplasm | L-histidine [extracellular space] <-> L-histidine [periplasm] | several | - | - | -
HISCAT1pp: Transport of L-Histidine by Y+ Transporter, periplasmatic | L-histidine [cytosol] <-> L-histidine [periplasm] | several | - | - | -
HISabcpp: L-histidine transport via ABC system, periplasmatic | ATP [cytosol] + H2O [cytosol] + L-histidine [periplasm] -> ADP [cytosol] + H+ [cytosol] + L-histidine [cytosol] + phosphate [cytosol] | several | 3.6.3.21 | - | -
HISt2pp: L histidine transport in via proton symport, periplasmatic | H+ [periplasm] + L-histidine [periplasm] -> H+ [cytosol] + L-histidine [cytosol] | several | - | - | -
HST_37_DIGLCtex: Hesperetin 3,7-Diglucuronide diffusion extracellular to periplasm | Hesperetin 3,7-Diglucuronide [extracellular space] <-> Hesperetin 3,7-Diglucuronide [periplasm] | several | - | - | -
HST_37_DIGLCt2pp: Glucuronate transport in via proton symport Hesperetin 3 7-Diglucuronide, periplasmatic | H+ [periplasm] + Hesperetin 3,7-Diglucuronide [periplasm] -> H+ [cytosol] + Hesperetin 3,7-Diglucuronide [cytosol] | several | - | - | -
HST_3GLC_7Stex: Hesperetin 3-O-Glucuronide 7-Sulfate diffusion extracellular to periplasm | Hesperetin 3-O-Glucuronide 7-Sulfate [extracellular space] <-> Hesperetin 3-O-Glucuronide 7-Sulfate [periplasm] | several | - | - | -
HST_3GLC_7St2pp: Glucuronate transport in via proton symport Hesperetin 3-O-Glucuronide 7-Sulfate, periplasmatic | H+ [periplasm] + Hesperetin 3-O-Glucuronide 7-Sulfate [periplasm] -> H+ [cytosol] + Hesperetin 3-O-Glucuronide 7-Sulfate [cytosol] | several | - | - | -
HST_3_GLCtex: Hesperetin 3-O-Glucuronide (Aglycone Of Hesperidin) diffusion extracellular to periplasm | Hesperetin 3-O-Glucuronide (Aglycone Of Hesperidin) [extracellular space] <-> Hesperetin 3-O-Glucuronide (Aglycone Of Hesperidin) [periplasm] | several | - | - | -
HST_3_GLCt2pp: Glucuronate transport in via proton symport Hesperetin 3-O-Glucuronide (Aglycone Of Hesperidin), periplasmatic | H+ [periplasm] + Hesperetin 3-O-Glucuronide (Aglycone Of Hesperidin) [periplasm] -> H+ [cytosol] + Hesperetin 3-O-Glucuronide (Aglycone Of Hesperidin) [cytosol] | several | - | - | -
HST_3_GLCtepp: beta-glucuronidase reaction product export Hesperetin 3-O-Glucuronide (Aglycone Of Hesperidin), periplasmatic | Hesperetin 3-O-Glucuronide (Aglycone Of Hesperidin) [cytosol] -> Hesperetin 3-O-Glucuronide (Aglycone Of Hesperidin) [periplasm] | several | - | - | -
HST_3_Stepp: beta-glucuronidase reaction product export Hesperetin 3-O-Sulfate, periplasmatic | Hesperetin 3-O-Sulfate [cytosol] -> Hesperetin 3-O-Sulfate [periplasm] | several | - | - | -
HST_3_Stex: Hesperetin 3-O-Sulfate diffusion extracellular to periplasm | Hesperetin 3-O-Sulfate [extracellular space] <-> Hesperetin 3-O-Sulfate [periplasm] | several | - | - | -
HST_7GLC_3Stex: Hesperetin 7-O-Glucuronide 3-Sulfate diffusion extracellular to periplasm | Hesperetin 7-O-Glucuronide 3-Sulfate [extracellular space] <-> Hesperetin 7-O-Glucuronide 3-Sulfate [periplasm] | several | - | - | -
HST_7GLC_3St2pp: Glucuronate transport in via proton symport Hesperetin 7-O-Glucuronide 3-Sulfate, periplasmatic | H+ [periplasm] + Hesperetin 7-O-Glucuronide 3-Sulfate [periplasm] -> H+ [cytosol] + Hesperetin 7-O-Glucuronide 3-Sulfate [cytosol] | several | - | - | -
HST_7_GLCtex: Hesperetin 7-O-Glucuronide (Aglycone Of Hesperidin) diffusion extracellular to periplasm | Hesperetin 7-O-Glucuronide (Aglycone Of Hesperidin) [extracellular space] <-> Hesperetin 7-O-Glucuronide (Aglycone Of Hesperidin) [periplasm] | several | - | - | -
HST_7_GLCt2pp: Glucuronate transport in via proton symport Hesperetin 7-O-Glucuronide (Aglycone Of Hesperidin), periplasmatic | H+ [periplasm] + Hesperetin 7-O-Glucuronide (Aglycone Of Hesperidin) [periplasm] -> H+ [cytosol] + Hesperetin 7-O-Glucuronide (Aglycone Of Hesperidin) [cytosol] | several | - | - | -
HST_7_GLCtepp: beta-glucuronidase reaction product export Hesperetin 7-O-Glucuronide (Aglycone Of Hesperidin), periplasmatic | Hesperetin 7-O-Glucuronide (Aglycone Of Hesperidin) [cytosol] -> Hesperetin 7-O-Glucuronide (Aglycone Of Hesperidin) [periplasm] | several | - | - | -
HST_7_Stepp: beta-glucuronidase reaction product export Hesperetin 7-O-Sulfate, periplasmatic | Hesperetin 7-O-Sulfate [cytosol] -> Hesperetin 7-O-Sulfate [periplasm] | several | - | - | -
HST_7_Stex: Hesperetin 7-O-Sulfate diffusion extracellular to periplasm | Hesperetin 7-O-Sulfate [extracellular space] <-> Hesperetin 7-O-Sulfate [periplasm] | several | - | - | -
HSTtepp: beta-glucuronidase reaction product export Hesperetin, periplasmatic | Hesperetin [cytosol] -> Hesperetin [periplasm] | several | - | - | -
HSTtex: Hesperetin diffusion extracellular to periplasm | Hesperetin [extracellular space] <-> Hesperetin [periplasm] | several | - | - | -
HXANtex: Hypoxanthine diffusion extracellular to periplasm | Hypoxanthine [extracellular space] <-> Hypoxanthine [periplasm] | several | - | - | -
HYXNtipp: Hypoxanthine transport irreversible, periplasmatic | Hypoxanthine [periplasm] -> Hypoxanthine [cytosol] | several | - | - | -
Htex: proton diffusion extracellular to periplasm | H+ [extracellular space] <-> H+ [periplasm] | several | - | - | -
IBUPGLUCtex: ibuprofen acyl glucuronide diffusion extracellular to periplasm | ibuprofen acyl glucuronide [extracellular space] <-> ibuprofen acyl glucuronide [periplasm] | several | - | - | -
IBUPGLUCt2pp: Glucuronate transport in via proton symport ibuprofen acyl glucuronide, periplasmatic | H+ [periplasm] + ibuprofen acyl glucuronide [periplasm] -> H+ [cytosol] + ibuprofen acyl glucuronide [cytosol] | several | - | - | -
IBUP_Stepp: beta-glucuronidase reaction product export ibuprofen-S, periplasmatic | ibuprofen-S [cytosol] -> ibuprofen-S [periplasm] | several | - | - | -
IBUP_Stex: ibuprofen-S diffusion extracellular to periplasm | ibuprofen-S [extracellular space] <-> ibuprofen-S [periplasm] | several | - | - | -
IDON_Ltex: L-Idonate diffusion extracellular to periplasm | L-Idonate [extracellular space] <-> L-Idonate [periplasm] | several | - | - | -
IDONt2rpp: L-idonate transport via proton symport, reversible, periplasmatic | H+ [periplasm] + L-Idonate [periplasm] <-> H+ [cytosol] + L-Idonate [cytosol] | several | 3.6.3 | - | -
ILE_Ltex: L-isoleucine diffusion extracellular to periplasm | L-isoleucine [extracellular space] <-> L-isoleucine [periplasm] | several | - | - | -
ILEabcpp: L-isoleucine transport via ABC system, periplasmatic | ATP [cytosol] + H2O [cytosol] + L-isoleucine [periplasm] -> ADP [cytosol] + H+ [cytosol] + L-isoleucine [cytosol] + phosphate [cytosol] | several | - | - | -
ILEt2rpp: L-isoleucine reversible transport via proton symport, periplasmatic | H+ [periplasm] + L-isoleucine [periplasm] <-> H+ [cytosol] + L-isoleucine [cytosol] | several | - | - | -
IMN_GLCtex: Indomethacin Glucuronide diffusion extracellular to periplasm | Indomethacin Glucuronide [extracellular space] <-> Indomethacin Glucuronide [periplasm] | several | - | - | -
IMN_GLCt2pp: Glucuronate transport in via proton symport Indomethacin Glucuronide, periplasmatic | H+ [periplasm] + Indomethacin Glucuronide [periplasm] -> H+ [cytosol] + Indomethacin Glucuronide [cytosol] | several | - | - | -
IMNtepp: beta-glucuronidase reaction product export Indomethacin, periplasmatic | Indomethacin [cytosol] -> Indomethacin [periplasm] | several | - | - | -
IMNtex: Indomethacin diffusion extracellular to periplasm | Indomethacin [extracellular space] <-> Indomethacin [periplasm] | several | - | - | -
IND3ACtex: indole-3-acetate diffusion extracellular to periplasm | indole-3-acetate [extracellular space] <-> indole-3-acetate [periplasm] | several | - | - | -
IND3ACt2rpp: Indole-3-acetate transport in via proton symport reversible, periplasmatic | H+ [periplasm] + indole-3-acetate [periplasm] <-> H+ [cytosol] + indole-3-acetate [cytosol] | several | - | - | -
INDOLEtex: Indole diffusion extracellular to periplasm | Indole [extracellular space] <-> Indole [periplasm] | several | - | - | -
INDOLEt2rpp: Indole transport via proton symport, reversible, periplasmatic | H+ [periplasm] + Indole [periplasm] <-> H+ [cytosol] + Indole [cytosol] | several | - | - | -
INStex: Inosine diffusion extracellular to periplasm | Inosine [extracellular space] <-> Inosine [periplasm] | several | - | - | -
INSt2pp: Inosine Transport in via Proton Symport, Reversible, periplasmatic | H+ [periplasm] + Inosine [periplasm] <-> H+ [cytosol] + Inosine [cytosol] | several | - | - | -
INV_M1tex: Indanyl Glucuronide M1 diffusion extracellular to periplasm | Indanyl Glucuronide M1 [extracellular space] <-> Indanyl Glucuronide M1 [periplasm] | several | - | - | -
INV_M1t2pp: Glucuronate transport in via proton symport Indanyl Glucuronide M1, periplasmatic | H+ [periplasm] + Indanyl Glucuronide M1 [periplasm] -> H+ [cytosol] + Indanyl Glucuronide M1 [cytosol] | several | - | - | -
INVtepp: beta-glucuronidase reaction product export Indinavir, periplasmatic | Indinavir [cytosol] -> Indinavir [periplasm] | several | - | - | -
INVtex: Indinavir diffusion extracellular to periplasm | Indinavir [extracellular space] <-> Indinavir [periplasm] | several | - | - | -
ISETACtex: Isethionic acid diffusion extracellular to periplasm | Isethionic acid [extracellular space] <-> Isethionic acid [periplasm] | several | - | - | -
ISETACabcpp: isethionate transport via ABC system, periplasmatic | ATP [cytosol] + H2O [cytosol] + Isethionic acid [periplasm] -> ADP [cytosol] + H+ [cytosol] + Isethionic acid [cytosol] + phosphate [cytosol] | several | - | - | -
ISNZDtex: Isoniazid diffusion extracellular to periplasm | Isoniazid [extracellular space] <-> Isoniazid [periplasm] | several | - | - | -
ISNZDppp: Isoniazid permease, periplasmatic | Isoniazid [periplasm] <-> Isoniazid [cytosol] | several | - | - | -
ISOSORBIDE_5MN_GLCtex: Isosorbide 5-Mononitrate 2-Beta-D-Glucuronide diffusion extracellular to periplasm | Isosorbide 5-Mononitrate 2-Beta-D-Glucuronide [extracellular space] <-> Isosorbide 5-Mononitrate 2-Beta-D-Glucuronide [periplasm] | several | - | - | -
ISOSORBIDE_5MN_GLCt2pp: Glucuronate transport in via proton symport Isosorbide 5-Mononitrate 2-Beta-D-Glucuronide, periplasmatic | H+ [periplasm] + Isosorbide 5-Mononitrate 2-Beta-D-Glucuronide [periplasm] -> H+ [cytosol] + Isosorbide 5-Mononitrate 2-Beta-D-Glucuronide [cytosol] | several | - | - | -
ISOSORBIDE_5MNtepp: beta-glucuronidase reaction product export Isosorbide 5-Mononitrate, periplasmatic | Isosorbide 5-Mononitrate [cytosol] -> Isosorbide 5-Mononitrate [periplasm] | several | - | - | -
ISOSORBIDE_5MNtex: Isosorbide 5-Mononitrate  diffusion extracellular to periplasm | Isosorbide 5-Mononitrate [extracellular space] <-> Isosorbide 5-Mononitrate [periplasm] | several | - | - | -
KPROFEN_GLCtex: Ketoprofen Glucuronide diffusion extracellular to periplasm | Ketoprofen Glucuronide [extracellular space] <-> Ketoprofen Glucuronide [periplasm] | several | - | - | -
KPROFEN_GLCt2pp: Glucuronate transport in via proton symport Ketoprofen Glucuronide, periplasmatic | H+ [periplasm] + Ketoprofen Glucuronide [periplasm] -> H+ [cytosol] + Ketoprofen Glucuronide [cytosol] | several | - | - | -
KPROFENtepp: beta-glucuronidase reaction product export Ketoprofen (2-(3-Benzoylphenyl)Propionic Acid), periplasmatic | Ketoprofen (2-(3-Benzoylphenyl)Propionic Acid) [cytosol] -> Ketoprofen (2-(3-Benzoylphenyl)Propionic Acid) [periplasm] | several | - | - | -
KPROFENtex: Ketoprofen (2-(3-Benzoylphenyl)Propionic Acid) diffusion extracellular to periplasm | Ketoprofen (2-(3-Benzoylphenyl)Propionic Acid) [extracellular space] <-> Ketoprofen (2-(3-Benzoylphenyl)Propionic Acid) [periplasm] | several | - | - | -
Ktex: potassium diffusion extracellular to periplasm | potassium [extracellular space] <-> potassium [periplasm] | several | - | - | -
Kt1rpp: potassium transport via uniport reversible (facilitated diffusion), periplasmatic | potassium [periplasm] <-> potassium [cytosol] | several | - | - | -
Kt3pp: potassium proton antiporter irreversible, periplasmatic | H+ [periplasm] + potassium [cytosol] -> H+ [cytosol] + potassium [periplasm] | several | - | - | -
LACTLtex: Lactulose diffusion extracellular to periplasm | Lactulose [extracellular space] <-> Lactulose [periplasm] | several | - | - | -
LACTLtpp: Lactulose transport via proton symport, periplasmatic | H+ [periplasm] + Lactulose [periplasm] <-> H+ [cytosol] + Lactulose [cytosol] | several | - | - | -
LAC_Dtex: D-lactate diffusion extracellular to periplasm | D-lactate [extracellular space] <-> D-lactate [periplasm] | several | - | - | -
D_LACt2pp: D-Lactate Transport via Proton Symport, periplasmatic | H+ [periplasm] + D-lactate [periplasm] <-> H+ [cytosol] + D-lactate [cytosol] | several | - | - | -
LAC_Ltex: L-lactate diffusion extracellular to periplasm | L-lactate [extracellular space] <-> L-lactate [periplasm] | several | - | - | -
L_LACt2rpp: L-Lactate Reversible Transport via Proton Symport, periplasmatic | H+ [periplasm] + L-lactate [periplasm] <-> H+ [cytosol] + L-lactate [cytosol] | several | - | - | -
LCTStex: Lactose diffusion extracellular to periplasm | Lactose [extracellular space] <-> Lactose [periplasm] | several | - | - | -
LCTSabcpp: lactose transport via ABC system (import), periplasmatic | ATP [cytosol] + H2O [cytosol] + Lactose [periplasm] -> ADP [cytosol] + H+ [cytosol] + Lactose [cytosol] + phosphate [cytosol] | several | - | - | -
LCTStpp: Lactose transport via proton symport, periplasmatic | H+ [periplasm] + Lactose [periplasm] <-> H+ [cytosol] + Lactose [cytosol] | several | - | - | -
LCYSTtex: L-cysteate(1-) diffusion extracellular to periplasm | L-cysteate(1-) [extracellular space] <-> L-cysteate(1-) [periplasm] | several | - | - | -
LCYSTabcpp: L-cysteate transport via ABC system, periplasmatic | L-cysteate(1-) [periplasm] + ATP [cytosol] + H2O [cytosol] -> L-cysteate(1-) [cytosol] + ADP [cytosol] + H+ [cytosol] + phosphate [cytosol] | several | - | - | -
LEU_Ltex: L-leucine diffusion extracellular to periplasm | L-leucine [extracellular space] <-> L-leucine [periplasm] | several | - | - | -
LEUabcpp: L-leucine transport via ABC system, periplasmatic | ATP [cytosol] + H2O [cytosol] + L-leucine [periplasm] -> ADP [cytosol] + H+ [cytosol] + L-leucine [cytosol] + phosphate [cytosol] | several | - | - | -
LEUt2rpp: L-leucine reversible transport via proton symport, periplasmatic | H+ [periplasm] + L-leucine [periplasm] <-> H+ [cytosol] + L-leucine [cytosol] | several | - | - | -
LST4EXPtepp: beta-glucuronidase reaction product export Losartan-E3174/ losartan-M6, periplasmatic | Losartan-E3174/ losartan-M6 [cytosol] -> Losartan-E3174/ losartan-M6 [periplasm] | several | - | - | -
LST4EXPtex: Losartan-E3174/ losartan-M6 diffusion extracellular to periplasm | Losartan-E3174/ losartan-M6 [extracellular space] <-> Losartan-E3174/ losartan-M6 [periplasm] | several | - | - | -
LSTN1GLUCtex: Losartan-N1-glucuronide diffusion extracellular to periplasm | Losartan-N1-glucuronide [extracellular space] <-> Losartan-N1-glucuronide [periplasm] | several | - | - | -
LSTN1GLUCt2pp: Glucuronate transport in via proton symport Losartan-N1-glucuronide, periplasmatic | H+ [periplasm] + Losartan-N1-glucuronide [periplasm] -> H+ [cytosol] + Losartan-N1-glucuronide [cytosol] | several | - | - | -
LSTNM4tex: Losartan-M4 (glucuronide derivative) diffusion extracellular to periplasm | Losartan-M4 (glucuronide derivative) [extracellular space] <-> Losartan-M4 (glucuronide derivative) [periplasm] | several | - | - | -
LSTNM4t2pp: Glucuronate transport in via proton symport Losartan-M4 (glucuronide derivative), periplasmatic | H+ [periplasm] + Losartan-M4 (glucuronide derivative) [periplasm] -> H+ [cytosol] + Losartan-M4 (glucuronide derivative) [cytosol] | several | - | - | -
LSTNM7tex: Losartan-N2-glucuronide / Losartan-M7 diffusion extracellular to periplasm | Losartan-N2-glucuronide / Losartan-M7 [extracellular space] <-> Losartan-N2-glucuronide / Losartan-M7 [periplasm] | several | - | - | -
LSTNM7t2pp: Glucuronate transport in via proton symport Losartan-N2-glucuronide / Losartan-M7, periplasmatic | H+ [periplasm] + Losartan-N2-glucuronide / Losartan-M7 [periplasm] -> H+ [cytosol] + Losartan-N2-glucuronide / Losartan-M7 [cytosol] | several | - | - | -
LSTNtepp: beta-glucuronidase reaction product export Losartan, periplasmatic | Losartan [cytosol] -> Losartan [periplasm] | several | - | - | -
LSTNtex: Losartan diffusion extracellular to periplasm | Losartan [extracellular space] <-> Losartan [periplasm] | several | - | - | -
M01989tex: Glycodeoxycholic Acid diffusion extracellular to periplasm | Glycodeoxycholic Acid [extracellular space] <-> Glycodeoxycholic Acid [periplasm] | several | - | - | -
MALTHXtex: Maltohexaose diffusion extracellular to periplasm | Maltohexaose [extracellular space] <-> Maltohexaose [periplasm] | several | - | - | -
MALTHXabcpp: maltohexaose transport via ABC system, periplasmatic | ATP [cytosol] + H2O [cytosol] + Maltohexaose [periplasm] -> ADP [cytosol] + H+ [cytosol] + Maltohexaose [cytosol] + phosphate [cytosol] | several | - | - | -
MALTTRtex: maltotriose diffusion extracellular to periplasm | maltotriose [extracellular space] <-> maltotriose [periplasm] | several | - | - | -
MALTTRabcpp: Maltotriose transport via ABC system, periplasmatic | ATP [cytosol] + H2O [cytosol] + maltotriose [periplasm] -> ADP [cytosol] + H+ [cytosol] + maltotriose [cytosol] + phosphate [cytosol] | several | 3.6.3 | - | -
MALTtex: Maltose diffusion extracellular to periplasm | Maltose [extracellular space] <-> Maltose [periplasm] | several | - | - | -
MALTabcpp: maltose transport via ABC system, periplasmatic | ATP [cytosol] + H2O [cytosol] + Maltose [periplasm] -> ADP [cytosol] + H+ [cytosol] + Maltose [cytosol] + phosphate [cytosol] | several | 3.6.3.19 | - | -
MALTptspp: maltose transport via PEP:Pyr PTS, periplasmatic | Maltose [periplasm] + Phosphoenolpyruvate [cytosol] -> Maltose 6-phosphate [cytosol] + Pyruvate [cytosol] | several | - | - | -
MAL_Ltex: (S)-malate(2-) diffusion extracellular to periplasm | L-malate [extracellular space] <-> L-malate [periplasm] | several | - | - | -
MALt2_2pp: Malate transport via proton symport (2 H), periplasmatic | 2 H+ [periplasm] + L-malate [periplasm] -> 2 H+ [cytosol] + L-malate [cytosol] | several | - | - | -
MALt2rpp: L-malate reversible transport via proton symport, periplasmatic | H+ [periplasm] + L-malate [periplasm] <-> H+ [cytosol] + L-malate [cytosol] | several | - | - | -
MAN6Ptex: D-Mannose 6-phosphate diffusion extracellular to periplasm | D-Mannose 6-phosphate [extracellular space] <-> D-Mannose 6-phosphate [periplasm] | several | - | - | -
MAN6Pt6_2pp: Mannose-6-phosphate transport via phosphate antiport, periplasmatic | D-Mannose 6-phosphate [periplasm] + 2 phosphate [cytosol] -> D-Mannose 6-phosphate [cytosol] + 2 phosphate [periplasm] | several | - | - | -
MANTRtex: mannotriose (beta-1,4) diffusion extracellular to periplasm | mannotriose (beta-1,4) [extracellular space] <-> mannotriose (beta-1,4) [periplasm] | several | - | - | -
MANTRabcpp: mannotriose transport via ABC transporter, periplasmatic | ATP [cytosol] + H2O [cytosol] + mannotriose (beta-1,4) [periplasm] -> ADP [cytosol] + H+ [cytosol] + mannotriose (beta-1,4) [cytosol] + phosphate [cytosol] | several | - | - | -
MANtex: D-Mannose diffusion extracellular to periplasm | D-Mannose [extracellular space] <-> D-Mannose [periplasm] | several | - | - | -
MANabcpp: mannose transport via ABC transporter, periplasmatic | ATP [cytosol] + H2O [cytosol] + D-Mannose [periplasm] -> ADP [cytosol] + H+ [cytosol] + D-Mannose [cytosol] + phosphate [cytosol] | several | - | - | -
MANptspp: D-mannose transport via PEP:Pyr PTS, periplasmatic | D-Mannose [periplasm] + Phosphoenolpyruvate [cytosol] -> D-Mannose 6-phosphate [cytosol] + Pyruvate [cytosol] | several | - | - | -
MDZGLCtex: Midazolam-Glucuronide diffusion extracellular to periplasm | Midazolam-Glucuronide [extracellular space] <-> Midazolam-Glucuronide [periplasm] | several | - | - | -
MDZGLCt2pp: Glucuronate transport in via proton symport Midazolam-glucuronide, periplasmatic | H+ [periplasm] + Midazolam-Glucuronide [periplasm] -> H+ [cytosol] + Midazolam-Glucuronide [cytosol] | several | - | - | -
MDZ_GLCtex: Midazolam Glucuronide diffusion extracellular to periplasm | Midazolam Glucuronide [extracellular space] <-> Midazolam Glucuronide [periplasm] | several | - | - | -
MDZ_GLCt2pp: Glucuronate transport in via proton symport Midazolam Glucuronide, periplasmatic | H+ [periplasm] + Midazolam Glucuronide [periplasm] -> H+ [cytosol] + Midazolam Glucuronide [cytosol] | several | - | - | -
MDZtepp: beta-glucuronidase reaction product export Midazolam, periplasmatic | Midazolam [cytosol] -> Midazolam [periplasm] | several | - | - | -
MDZtex: Midazolam diffusion extracellular to periplasm | Midazolam [extracellular space] <-> Midazolam [periplasm] | several | - | - | -
MEOHtex: methanol diffusion extracellular to periplasm | methanol [extracellular space] <-> methanol [periplasm] | several | - | - | -
MEOHt2pp: Methanol Diffusion, periplasmatic | methanol [periplasm] <-> methanol [cytosol] | several | - | - | -
METALAtex: L-methionyl-L-alanine diffusion extracellular to periplasm | L-methionyl-L-alanine [extracellular space] <-> L-methionyl-L-alanine [periplasm] | several | - | - | -
METALAabcpp: L-methionyl-L-alanine transport via ABC system, periplasmatic | ATP [cytosol] + H2O [cytosol] + L-methionyl-L-alanine [periplasm] -> ADP [cytosol] + H+ [cytosol] + L-methionyl-L-alanine [cytosol] + phosphate [cytosol] | several | - | - | -
METSOX_R_Ltex: L-methionine-R-sulfoxide diffusion extracellular to periplasm | L-methionine-R-sulfoxide [extracellular space] <-> L-methionine-R-sulfoxide [periplasm] | several | - | - | -
METSOX2abcpp: L-methionine R-oxide transport via ABC system, periplasmatic | ATP [cytosol] + H2O [cytosol] + L-methionine-R-sulfoxide [periplasm] -> ADP [cytosol] + H+ [cytosol] + L-methionine-R-sulfoxide [cytosol] + phosphate [cytosol] | several | - | - | -
METSOX_S_Ltex: L-Methionine Sulfoxide diffusion extracellular to periplasm | L-Methionine Sulfoxide [extracellular space] <-> L-Methionine Sulfoxide [periplasm] | several | - | - | -
METSOX1abcpp: L-methionine S-oxide transport via ABC system, periplasmatic | ATP [cytosol] + H2O [cytosol] + L-Methionine Sulfoxide [periplasm] -> ADP [cytosol] + H+ [cytosol] + L-Methionine Sulfoxide [cytosol] + phosphate [cytosol] | several | - | - | -
MET_Dtex: D-Methionine diffusion extracellular to periplasm | D-Methionine [extracellular space] <-> D-Methionine [periplasm] | several | - | - | -
METDabcpp: D-methionine transport via ABC system, periplasmatic | ATP [cytosol] + H2O [cytosol] + D-Methionine [periplasm] -> ADP [cytosol] + H+ [cytosol] + D-Methionine [cytosol] + phosphate [cytosol] | several | - | - | -
MET_Ltex: L-methionine diffusion extracellular to periplasm | L-methionine [extracellular space] <-> L-methionine [periplasm] | several | - | - | -
METabcpp: L-methionine transport via ABC system, periplasmatic | ATP [cytosol] + H2O [cytosol] + L-methionine [periplasm] -> ADP [cytosol] + H+ [cytosol] + L-methionine [cytosol] + phosphate [cytosol] | several | - | - | -
MG2tex: magnesium diffusion extracellular to periplasm | magnesium [extracellular space] <-> magnesium [periplasm] | several | - | - | -
MG2abcpp: magnesium transport via ABC system, periplasmatic | ATP [cytosol] + H2O [cytosol] + magnesium [periplasm] -> ADP [cytosol] + H+ [cytosol] + magnesium [cytosol] + phosphate [cytosol] | several | - | - | -
MGt5pp: magnesium transport in/out via permease (no H+), periplasmatic | magnesium [cytosol] <-> magnesium [periplasm] | several | - | - | -
MISO_GLCtex: Misonidazole Glucuronide diffusion extracellular to periplasm | Misonidazole Glucuronide [extracellular space] <-> Misonidazole Glucuronide [periplasm] | several | - | - | -
MISO_GLCt2pp: Glucuronate transport in via proton symport Misonidazole Glucuronide, periplasmatic | H+ [periplasm] + Misonidazole Glucuronide [periplasm] -> H+ [cytosol] + Misonidazole Glucuronide [cytosol] | several | - | - | -
MISOtepp: beta-glucuronidase reaction product export Misonidazole, periplasmatic | Misonidazole [cytosol] -> Misonidazole [periplasm] | several | - | - | -
MISOtex: Misonidazole diffusion extracellular to periplasm | Misonidazole [extracellular space] <-> Misonidazole [periplasm] | several | - | - | -
MK8tpp: Menaquinone Secretion/ Uptake (Menaquinone 8), periplasmatic | Menaquinone 8 [cytosol] <-> Menaquinone 8 [periplasm] | several | - | - | -
MQN8tex: Menaquinone 8 diffusion extracellular to periplasm | Menaquinone 8 [extracellular space] <-> Menaquinone 8 [periplasm] | several | - | - | -
MN2tex: Mn2+ diffusion extracellular to periplasm | Mn2+ [extracellular space] <-> Mn2+ [periplasm] | several | - | - | -
MNt2pp: manganese transport in via proton symport, periplasmatic | H+ [periplasm] + Mn2+ [periplasm] -> H+ [cytosol] + Mn2+ [cytosol] | several | - | - | -
MNLtex: D-Mannitol diffusion extracellular to periplasm | D-Mannitol [extracellular space] <-> D-Mannitol [periplasm] | several | - | - | -
MNLptspp: mannitol transport via PEP:Pyr PTS, periplasmatic | D-Mannitol [periplasm] + Phosphoenolpyruvate [cytosol] -> D-Mannitol 1-phosphate [cytosol] + Pyruvate [cytosol] | several | - | - | -
MOPStex: 3-(n-Morpholino)Propanesulfonic Acid diffusion extracellular to periplasm | 3-(n-Morpholino)Propanesulfonic Acid [extracellular space] <-> 3-(n-Morpholino)Propanesulfonic Acid [periplasm] | several | - | - | -
MOPSabcpp: MOPS transport via ABC system, periplasmatic | ATP [cytosol] + H2O [cytosol] + 3-(n-Morpholino)Propanesulfonic Acid [periplasm] -> ADP [cytosol] + H+ [cytosol] + 3-(n-Morpholino)Propanesulfonic Acid [cytosol] + phosphate [cytosol] | several | - | - | -